A KEGG organism pathway
Organism: Pedobacter sp. WC2423 (Prokaryotes > Bacteria > Bacteroidota > Pedobacter)
The steps and any description are KEGG's general ones. This genome's genes are matched to them by orthology.
Only part of this genome's gene assignments is listed here.

Reactions:
  L-Glutamate => L-Glutamyl 5-phosphate. ATP + L-Glutamate <=> ADP + L-Glutamyl 5-phosphate (R00239, EC 2.7.2.11). Catalysed by glutamate 5-kinase: proB (AB3G38_05055).

The pathway described above: Carbapenem biosynthesis - Pedobacter sp. WC2423
KEGG pathway pedo00332
Class: Metabolism > Biosynthesis of other secondary metabolites

Carbapenems are broad-spectrum beta-lactam antibiotics, which are often considered as the antibiotics of last resort. A naturally occurring carbapenem, thienamycin, was first discovered in Streptomyces cattleya. This diagram shows how a simple carbapenem, carbapenem-3-carboxylate, is synthesized from malonyl-CoA and pyrroline-5-carboxylate. For structurally complex carbapenems, such as thienamycin, olivanic acid, epi-thienamycin and carbapenems of the OA-6129 group, uncertainty remains about the mechanism and timing for the inversion of the C-5 carbapenam bridgehead, the desaturation of the C-2/C-3 bond and the attachment of the C-2 and C-6 side chains.
